459_or_mb1_mdr_rdr_dp_mb2_lib_bz_fix (JorgeAEP/JorgeEspejel_MasterThesis): Lysine degradation
Organism: an organism or community that the file does not name
3 reactions and 3 genes.
The model file names no subsystems; reactions are grouped by the subsystem or pathway that their identifiers have in BiGG, VMH, KEGG or MetaCyc, so a group may be only a fragment of its pathway.

reaction | equation | compartment | EC | gene rule | PMID
ALDH_1 | H2O + (S)-Methylmalonate semialdehyde + Nicotinamide adenine dinucleotide ⇌ 2 H+ + Methylmalonate + Nicotinamide adenine dinucleotide - reduced | cytosol | - | - | -
GCDH | Glutaryl-CoA mitochondria ⇌ Crotonoyl-CoA + H+ + CO2 | cytosol | - | FOINLA_06482 | -
OGDE1 | 2 Oxoadipate + Lipoamide + H+ → S-Glutaryldihydrolipoamide + CO2 | cytosol | - | FOINLA_02330 or FOINLA_02329 | -